One subsystem of bin_169 (David-Lee86/min-com-choc), a genome-scale metabolic model of an organism or community that the file does not name: 4 reactions and 4 genes.

1. S-adenosyl-L-methionine:uroporphyrinogen-III C-methyltransferase
   S-adenosyl-L-methionine + uroporphyrinogen-III -> H+ + S-adenosyl-L-homocysteine + precorrin-1  (cytosol)

2. S-adenosyl-L-methionine:precorrin-1 C-methyltransferase
   S-adenosyl-L-methionine + precorrin-1 -> S-adenosyl-L-homocysteine + precorrin-2  (cytosol)

3. S-Adenosyl-L-methionine:uroporphyrin-III C-methyltransferase
   precorrin-2 + NAD+ -> 2 H+ + sirohydrochlorin + NADH  (cytosol)
   Genes: (bin_169_contig48_62569_63933_+) or (bin_169_contig69_28705_28953_-) or (bin_169_contig17_7318_7869_+) or (bin_169_contig17_7889_8734_+)

4. S-Adenosyl-L-methionine:uroporphyrin-III C-methyltransferase
   sirohydrochlorin + Fe2+ -> 2 H+ + siroheme  (cytosol)
   Genes: (bin_169_contig48_62569_63933_+) or (bin_169_contig69_28705_28953_-) or (bin_169_contig17_7318_7869_+) or (bin_169_contig17_7889_8734_+)

Genes: bin_169_contig48_62569_63933_+, bin_169_contig69_28705_28953_-, bin_169_contig17_7318_7869_+, bin_169_contig17_7889_8734_+

Subsystem: siroheme biosynthesis